One subsystem of AGORA2 Escherichia coli MP021561 2, a genome-scale metabolic model of Escherichia coli MP021561 2, version 2.01: 4 reactions and 9 genes.

1. geranyl-diphosphate diphosphate-lyase [(3R)-linalool-forming]
   Geranyl diphosphate + H2O ⇌ (3R)-Linalool + Diphosphate  (cytosol)
   Genes: ECMP0215612_RS07685 or WP_000424181.1

2. geranial:NAD+ oxidoreductase
   H2O + NAD+ + trans-Citral ⇌ Geranic acid + 2 H+ + NADH  (cytosol)
   Genes: WP_001289166.1 or WP_000799956.1 or ECMP0215612_RS20980

3. 3-hydroxy-5-methylhex-4-enoyl-CoA:NAD+ oxidoreductase
   3-Hydroxy-5-methylhex-4-enoyl-CoA + NAD+ ⇌ 5-Methyl-3-oxo-4-hexenoyl-CoA + H+ + NADH  (cytosol)
   Genes: ECMP0215612_RS23275 or ECMP0215612_RS15000

4. 3-hydroxy-3-(4-methylpent-3-en-1-yl)glutaryl-CoA acetate-lyase
   3-Hydroxy-3-(4-methylpent-3-en-1-yl)glutaryl-CoA ⇌ 7-Methyl-3-oxo-6-octenoyl-CoA + Acetate  (cytosol)
   Genes: WP_000224714.1 or ECMP0215612_RS19890

Genes: ECMP0215612_RS07685, WP_000424181.1, WP_001289166.1, WP_000799956.1, ECMP0215612_RS20980, ECMP0215612_RS23275, ECMP0215612_RS15000, WP_000224714.1, ECMP0215612_RS19890

Subsystem: Geraniol degradation